Fluorobenzoate degradation - Bradyrhizobium sp. CCGE-LA001
KEGG pathway brc00364
Organism: Bradyrhizobium sp. CCGE-LA001 (Prokaryotes > Bacteria > Alphaproteobacteria > Bradyrhizobium)
Projected from a reference pathway through KEGG orthologs, so not all of it need apply to this organism.
Only part of this genome's gene assignments is listed here.
Class: Metabolism > Xenobiotics biodegradation and metabolism

Reactions:
* 2-Bromomaleylacetate => 2-Maleylacetate. 2-Bromomaleylacetate + NADH + H+ <=> 2-Maleylacetate + NAD+ + Bromide (R07781, EC 1.3.1.32). Catalysed by maleylacetate reductase: BCCGELA001_14855, BCCGELA001_34680.
* Bromoxynil => 3,5-Dibromo-4-hydroxybenzamide. Bromoxynil + H2O <=> 3,5-Dibromo-4-hydroxybenzamide (R07780, EC 4.2.1.84). Catalysed by nitrile hydratase subunit alpha: BCCGELA001_18985; nitrile hydratase subunit beta: BCCGELA001_18980.
* 3-Fluorocatechol => 2-Fluoro-cis,cis-muconate. 3-Fluorocatechol + Oxygen <=> 2-Fluoro-cis,cis-muconate (R08114, EC 1.13.11.1). Catalysed by catechol 1,2-dioxygenase: BCCGELA001_35040.
* 5-Fluoromuconolactone => 2-Maleylacetate. 5-Fluoromuconolactone + H2O <=> 2-Maleylacetate + Hydrofluoric acid (R08120, EC 3.1.1.45). Catalysed by carboxymethylenebutenolidase: BCCGELA001_08950, BCCGELA001_27350.
* 4-Fluorocatechol => 3-Fluoro-cis,cis-muconate. 4-Fluorocatechol + Oxygen <=> 3-Fluoro-cis,cis-muconate (R08115, EC 1.13.11.1). Catalysed by catechol 1,2-dioxygenase: BCCGELA001_35040.
* 3-Fluoro-cis,cis-muconate <=> 4-Fluoromuconolactone (R08116, EC 5.5.1.1). Catalysed by muconate cycloisomerase: BCCGELA001_03715.
* 4-Fluoromuconolactone => 2-Maleylacetate. 4-Fluoromuconolactone + H2O <=> 2-Maleylacetate + Hydrofluoric acid (R08121, EC 3.1.1.45). Catalysed by carboxymethylenebutenolidase: BCCGELA001_08950, BCCGELA001_27350.
